Lactobacillus rhamnosus strain 40f (Tjmoutinho/Lactobacillus): Streptomycin biosynthesis
Organism: Lacticaseibacillus rhamnosus
5 reactions and 5 genes.
The model file names no subsystems; reactions are grouped by the subsystem or pathway that their identifiers have in BiGG, VMH, KEGG or MetaCyc, so a group may be only a fragment of its pathway.

reaction | equation | compartment | EC | gene rule | PMID
dTDP-4-dehydro-6-deoxy-D-glucose 3,5-epimerase | dTDP-4-oxo-6-deoxy-D-glucose <=> dTDP-4-oxo-L-rhamnose | cytosol | 5.1.3.13 | 47715__SBML_DOTcSBML_DOT__peg_._781 | -
1D-myo-Inositol 3-phosphate phosphohydrolase | H2O + Inositol 3-phosphate => Phosphate + L-Inositol | cytosol | 3.1.3.25 | 47715__SBML_DOTcSBML_DOT__peg_._1334 | -
myo-Inositol:NAD+ 2-oxidoreductase | NAD + L-Inositol <=> NADH + H+ + 2-Inosose | cytosol | 1.1.1.18 | 47715__SBML_DOTcSBML_DOT__peg_._1907 | -
ATP:streptomycin 6-phosphotransferase | ATP + Streptomycin <=> ADP + Streptomycin 6-phosphate | cytosol | 2.7.1.72 | 47715__SBML_DOTcSBML_DOT__peg_._2033 | -
ATP:D-glucose 6-phosphotransferase | ATP + D-Glucose <=> ADP + H+ + D-glucose-6-phosphate | cytosol | 2.7.1.1, 2.7.1.2 | 47715__SBML_DOTcSBML_DOT__peg_._378 | -

Genes: 47715__SBML_DOTcSBML_DOT__peg_._781, 47715__SBML_DOTcSBML_DOT__peg_._1907, 47715__SBML_DOTcSBML_DOT__peg_._1334, 47715__SBML_DOTcSBML_DOT__peg_._2033, 47715__SBML_DOTcSBML_DOT__peg_._378